Skeletal Muscle ['T3(81416)'] (ACabbia/tissueModels-distance): Purine catabolism
Organism: an organism or community that the file does not name
7 reactions and 13 genes.
The model file names no subsystems; reactions are grouped by the subsystem or pathway that their identifiers have in BiGG, VMH, KEGG or MetaCyc, so a group may be only a fragment of its pathway.

1. Pyrophosphate phosphohydrolase EC:3.6.1.1 (r0009)
   H2O + diphosphate(3-) -> H+ + 2 phosphate  (peroxisome)
   Genes: HGNC:28883 or HGNC:30042 or HGNC:9226

2. Adenosine 5-monophosphate phosphohydrolase Purine metabolism EC:3.1.3.5 (r0047)
   AMP(2-) + H2O -> adenosine + phosphate  (mitochondrion)
   Genes: HGNC:15769 or HGNC:17144 or HGNC:17818 or HGNC:17820 or HGNC:17819 or HGNC:38831 or HGNC:8021 or HGNC:8022

3. AMP:pyrophosphate phosphoribosyltransferase Purine metabolism EC:2.4.2.7 (r0051), EC 2.4.2.8
   AMP(2-) + diphosphate(3-) <-> adenine + 5-O-phosphonato-alpha-D-ribofuranosyl diphosphate(5-)  (extracellular space)
   Genes: HGNC:626

4. Guanosine 5-triphosphate pyrophosphohydrolase Purine metabolism EC:3.6.1.19 (r0119)
   GTP(4-) + H2O -> GMP(2-) + H+ + diphosphate(3-)  (cytoplasm)
   Genes: HGNC:6176

5. Mitochondrial Carrier (MC) TCDB:2.A.29.20.1 (r0812)
   AMP(2-) [peroxisome] + ATP(4-) [cytoplasm] <-> AMP(2-) [cytoplasm] + ATP(4-) [peroxisome]

6. Utilized transport (r0860), EC 2.7.4.6
   ADP(3-) [cytoplasm] + ATP(4-) [peroxisome] <-> ADP(3-) [peroxisome] + ATP(4-) [cytoplasm]

7. Facilitated diffusion (r0853)
   ATP(4-) [cytoplasm] + phosphate [mitochondrion] -> ATP(4-) [mitochondrion] + phosphate [cytoplasm]